Glutathione metabolism in Escherichia coli Nissle 1917
Subsystem of AGORA2 Escherichia coli Nissle 1917, a genome-scale metabolic model of Escherichia coli Nissle 1917, version 2.01. It holds 12 reactions and 24 genes.

1. Alanyl Aminopeptidase (Cys-Gly) (AMPTASECG), EC 3.4.11.1, 3.4.11.2, 3.4.11.23, 3.4.13.-, 3.4.13.18
   L-cysteinylglycine + H2O -> L-cysteine + Glycine  (cytosol)
   Genes: (WP_001018194.1 or ECOLIN_RS00920) or ECOLIN_RS24695 or ECOLIN_RS13720 or ECOLIN_RS04935 or ECOLIN_RS01800 or ECOLIN_RS04405 or (WP_000133524.1 or ECOLIN_RS14330) or (ECOLIN_RS04405 or ECOLIN_RS24875)

2. Gamma-Glutamylcysteine Synthetase (GLUCYS), EC 6.3.2.2
   ATP + L-cysteine + L-glutamate -> ADP + gamma-L-Glutamyl-L-cysteine + H+ + phosphate  (cytosol)
   Genes: ECOLIN_RS14990 or WP_000611804.1 or WP_001130647.1

3. Glutathione Synthetase (GTHS), EC 6.3.2.3
   ATP + gamma-L-Glutamyl-L-cysteine + Glycine -> ADP + Reduced glutathione + H+ + phosphate  (cytosol)
   Genes: ECOLIN_RS16395 or WP_000593261.1

4. Glutathione: 15-HPETE oxidoreductase (GOR)
   15(S)-HPETE(1-) + 2 Reduced glutathione <-> Oxidized glutathione + H2O + (15S)-15-Hydroxy-5,8,11-cis-13-trans-eicosatetraenoate  (cytosol)
   Genes: ECOLIN_RS09555 or WP_001154183.1

5. glutathione disulfide reductase (GTHRD), EC 1.8.1.7
   2 Reduced glutathione + NADP+ <-> Oxidized glutathione + H+ + NADPH  (cytosol)
   Genes: ECOLIN_RS19995

6. Glutathione Peroxidase (GTHP), EC 1.11.1.9
   2 Reduced glutathione + Hydrogen peroxide -> Oxidized glutathione + 2 H2O  (cytosol)
   Genes: (WP_001154183.1 or ECOLIN_RS09555) or (WP_001154183.1 or ECOLIN_RS09555)

7. Glutathione:poly(4-glutamyl-cysteinyl)glycine 4-glutamylcysteinyltransferase (PGCGGCT)
   (gamma-Glutamylcysteine)n-glycine + Reduced glutathione <-> [Glu(-Cys)]n+1-Gly + Glycine  (cytosol)
   Genes: WP_000595128.1

8. 5-Oxoproline Amidohydrolase (ATP-Hydrolysing) (Ir) (OPAHir), EC 3.5.2.9
   5-oxoprolinate + ATP + 2 H2O -> ADP + L-glutamate + H+ + phosphate  (cytosol)
   Genes: ECOLIN_RS16340 or WP_000105562.1

9. (5-Glutamyl)-peptide:amino-acid 5-glutamyltransferase (5GLUP5T1), EC 2.3.2.2
   L-3-Cyanoalanine + L-glutamate + H+ <-> gamma-Glutamyl-beta-cyanoalanine + H2O  (cytosol)
   Genes: ECOLIN_RS19715

10. (5-Glutamyl)-peptide:amino-acid 5-glutamyltransferase (5GLUP5T2), EC 2.3.2.2
   L-3-Cyanoalanine + L-glutamate + 2 H+ -> gamma-Glutamyl-3-aminopropiononitrile + CO2 + H2O  (cytosol)
   Genes: ECOLIN_RS19715

11. Gamma-glutamyltransferase (GGTA), EC 2.3.2.2
   L-cysteinylglycine + L-glutamate -> Reduced glutathione + H2O  (cytosol)
   Genes: ECOLIN_RS19715

12. trypanothione:hydroperoxide oxidoreductase (TPTHOR)
   N1,N8-Bis(glutathionyl)spermidine + Hydroperoxide <-> H2O + ROH + Trypanothione disulfide  (cytosol)
   Genes: WP_000152307.1 or WP_001068682.1